Lactobacillus paracasei subsp. paracasei Lpp7 (Tjmoutinho/Lactobacillus): Alanine, aspartate and glutamate metabolism
Organism: Lacticaseibacillus paracasei subsp. paracasei Lpp7
14 reactions and 15 genes.
The model file names no subsystems; reactions are grouped by the subsystem or pathway that their identifiers have in BiGG, VMH, KEGG or MetaCyc, so a group may be only a fragment of its pathway.

1. Succinate-semialdehyde:NADP+ oxidoreductase (rxn00509_c), EC 1.2.1.16, 1.2.1.79
   H2O + NADP + 4-Oxobutanoate => NADPH + Succinate + 2 H+  (cytosol)
   Genes: 1256200_._3_._peg_._2188

2. N-Acetyl-L-aspartate amidohydrolase (rxn00345_c), EC 3.5.1.15
   H2O + N-Acetyl-L-aspartate <=> Acetate + L-Aspartate  (cytosol)
   Genes: 1256200_._3_._peg_._257

3. L-aspartate:L-glutamine amido-ligase (AMP-forming) (rxn00416_c), EC 6.3.5.4
   H2O + ATP + L-Aspartate + L-Glutamine => PPi + AMP + L-Glutamate + 2 H+ + L-Asparagine  (cytosol)
   Genes: 1256200_._3_._peg_._2445

4. L-Glutamate:ammonia ligase (ADP-forming) (rxn00187_c), EC 6.3.1.2
   ATP + NH3 + L-Glutamate => ADP + Phosphate + L-Glutamine + H+  (cytosol)
   Genes: 1256200_._3_._peg_._1863

5. L-Glutamate:NADP+ oxidoreductase (transaminating) (rxn00085_c), EC 1.4.1.13
   NADP + 2 L-Glutamate <=> NADPH + 2-Oxoglutarate + L-Glutamine + H+  (cytosol)
   Genes: 1256200_._3_._peg_._820 and 1256200_._3_._peg_._821

6. L-Glutamate:NADP+ oxidoreductase (deaminating) (rxn00184_c), EC 1.4.1.3, 1.4.1.4
   H2O + NADP + L-Glutamate <=> NADPH + NH3 + 2-Oxoglutarate + H+  (cytosol)
   Genes: 1256200_._3_._peg_._874

7. L-Aspartate:2-oxoglutarate aminotransferase (rxn00260_c), EC 2.6.1.1
   2-Oxoglutarate + L-Aspartate <=> L-Glutamate + Oxaloacetate  (cytosol)
   Genes: 1256200_._3_._peg_._1734 or 1256200_._3_._peg_._2383

8. L-Asparagine amidohydrolase (rxn00342_c), EC 3.5.1.1, 3.5.1.38
   H2O + L-Asparagine => NH3 + L-Aspartate  (cytosol)
   Genes: 1256200_._3_._peg_._1065

9. L-Citrulline:L-aspartate ligase (AMP-forming) (rxn01434_c), EC 6.3.4.5
   ATP + L-Aspartate + Citrulline <=> PPi + AMP + 2 H+ + L-Argininosuccinate  (cytosol)
   Genes: 1256200_._3_._peg_._541

10. 2-(Nomega-L-arginino)succinate arginine-lyase (fumarate-forming) (rxn00802_c), EC 4.3.2.1
   L-Argininosuccinate <=> L-Arginine + Fumarate  (cytosol)
   Genes: 1256200_._3_._peg_._540

11. L-Aspartate ammonia-lyase (rxn00347_c), EC 3.5.1.38, 4.3.1.1
   L-Aspartate <=> NH3 + Fumarate  (cytosol)
   Genes: 1256200_._3_._peg_._75

12. Succinate-semialdehyde:NAD+ oxidoreductase (rxn00508_c), EC 1.2.1.16, 1.2.1.24
   H2O + NAD + 4-Oxobutanoate => NADH + Succinate + 2 H+  (cytosol)
   Genes: 1256200_._3_._peg_._2188

13. Carbon-dioxide:ammonia ligase (ADP-forming,carbamate-phosphorylating) (rxn00113_c), EC 6.3.4.16, 6.3.4.16-
   H2O + 2 ATP + CO2 + NH3 <=> 2 ADP + Phosphate + 3 H+ + Carbamoylphosphate  (cytosol)
   Genes: 1256200_._3_._peg_._1260

14. L-Alanine:NAD+ oxidoreductase (deaminating) (rxn00278_c), EC 1.4.1.1
   H2O + NAD + L-Alanine <=> NADH + NH3 + Pyruvate + H+  (cytosol)
   Genes: 1256200_._3_._peg_._2322